Histidine metabolism - Pseudonocardia sp. EC080625-04
KEGG pathway psee00340
Organism: Pseudonocardia sp. EC080625-04 (Prokaryotes > Bacteria > Actinomycetota > Pseudonocardia)
Derived from the reference map by orthology, which does not show that the pathway is active here.
Class: Metabolism > Amino acid metabolism

Histidine biosynthesis, PRPP => histidine (module M00026, complete in this genome):
Step 1: 5-Phospho-alpha-D-ribose 1-diphosphate <=> 1-(5-Phospho-D-ribosyl)-ATP. 1-(5-Phospho-D-ribosyl)-ATP + Diphosphate <=> ATP + 5-Phospho-alpha-D-ribose 1-diphosphate (R01071, EC 2.4.2.17). Catalysed by ATP phosphoribosyltransferase: FRP1_12300.
Step 2: 1-(5-Phospho-D-ribosyl)-ATP => Phosphoribosyl-AMP. 1-(5-Phospho-D-ribosyl)-ATP + H2O <=> Phosphoribosyl-AMP + Diphosphate (R04035, EC 3.6.1.31). Catalysed by phosphoribosyl-ATP pyrophosphohydrolase: hisE (FRP1_12305).
Step 3: Phosphoribosyl-AMP => 5-(5-Phospho-D-ribosylaminoformimino)-1-(5-phosphoribosyl)-imidazole-4-carboxamide. Phosphoribosyl-AMP + H2O <=> 5-(5-Phospho-D-ribosylaminoformimino)-1-(5-phosphoribosyl)-imidazole-4-carboxamide (R04037, EC 3.5.4.19). Catalysed by phosphoribosyl-AMP cyclohydrolase: FRP1_15295.
Step 4: 5-(5-Phospho-D-ribosylaminoformimino)-1-(5-phosphoribosyl)-imidazole-4-carboxamide <=> N-(5'-Phospho-D-1'-ribulosylformimino)-5-amino-1-(5''-phospho-D-ribosyl)-4-imidazolecarboxamide (R04640, EC 5.3.1.16). Catalysed by phosphoribosyl isomerase A: FRP1_15305.
Step 5: N-(5'-Phospho-D-1'-ribulosylformimino)-5-amino-1-(5''-phospho-D-ribosyl)-4-imidazolecarboxamide => D-erythro-1-(Imidazol-4-yl)glycerol 3-phosphate. N-(5'-Phospho-D-1'-ribulosylformimino)-5-amino-1-(5''-phospho-D-ribosyl)-4-imidazolecarboxamide + L-Glutamine <=> D-erythro-1-(Imidazol-4-yl)glycerol 3-phosphate + 1-(5'-Phosphoribosyl)-5-amino-4-imidazolecarboxamide + L-Glutamate (R04558, EC 4.3.2.10). Catalysed by imidazole glycerol-phosphate synthase subunit HisF: FRP1_15300; imidazole glycerol-phosphate synthase subunit HisH: FRP1_15345.
Step 6: D-erythro-1-(Imidazol-4-yl)glycerol 3-phosphate => 3-(Imidazol-4-yl)-2-oxopropyl phosphate. D-erythro-1-(Imidazol-4-yl)glycerol 3-phosphate <=> 3-(Imidazol-4-yl)-2-oxopropyl phosphate + H2O (R03457, EC 4.2.1.19). Catalysed by imidazoleglycerol-phosphate dehydratase: FRP1_15370.
Step 7: 3-(Imidazol-4-yl)-2-oxopropyl phosphate <=> L-Histidinol phosphate. L-Histidinol phosphate + 2-Oxoglutarate <=> 3-(Imidazol-4-yl)-2-oxopropyl phosphate + L-Glutamate (R03243, EC 2.6.1.9). Catalysed by histidinol-phosphate aminotransferase: FRP1_14850, FRP1_15375, FRP1_25415.
Step 8: L-Histidinol phosphate => L-Histidinol. L-Histidinol phosphate + H2O <=> L-Histidinol + Orthophosphate (R03013, EC 3.1.3.15). Catalysed by histidinol-phosphatase: FRP1_02560.
Step 9: L-Histidinol => L-Histidinal. L-Histidinol + NAD+ <=> L-Histidinal + NADH + H+ (R03012, EC 1.1.1.23). Catalysed by histidinol dehydrogenase: FRP1_15380.
Step 10: L-Histidinal => L-Histidine. L-Histidinal + H2O + NAD+ <=> L-Histidine + NADH + H+ (R01163, EC 1.1.1.23). Catalysed by histidinol dehydrogenase: FRP1_15380.

Ergothioneine biosynthesis, bacteria, histidine => ergothioneine (module M01062, partly present):
Step 1: L-Glutamate + L-Cysteine => gamma-L-Glutamyl-L-cysteine. Reaction R00894. No gene is listed for this step.
Step 2: New starting compound: L-Histidine => Hercynine. L-Histidine + 3 S-Adenosyl-L-methionine + H+ <=> Hercynine + 3 S-Adenosyl-L-homocysteine (R01169, EC 2.1.1.44). Catalysed by L-histidine Nalpha-methyltransferase: FRP1_09630.
Step 3: gamma-L-Glutamyl-L-cysteine + Hercynine => gamma-L-Glutamyl-S-(hercyn-2-yl)-L-cysteine S-oxide. Hercynine + gamma-L-Glutamyl-L-cysteine + Oxygen <=> gamma-L-Glutamyl-S-(hercyn-2-yl)-L-cysteine S-oxide + H2O (R11013, EC 1.14.99.50). Catalysed by gamma-glutamyl hercynylcysteine S-oxide synthase: FRP1_09620.
Step 4: gamma-L-Glutamyl-S-(hercyn-2-yl)-L-cysteine S-oxide => S-(Hercyn-2-yl)-L-cysteine S-oxide. gamma-L-Glutamyl-S-(hercyn-2-yl)-L-cysteine S-oxide + H2O <=> S-(Hercyn-2-yl)-L-cysteine S-oxide + L-Glutamate (R11021, EC 3.5.1.118). Catalysed by gamma-glutamyl hercynylcysteine S-oxide hydrolase: FRP1_09625.
Step 5: S-(Hercyn-2-yl)-L-cysteine S-oxide => Ergothioneine. Reaction R11023. No gene is listed for this step.

Further reactions:
- Imidazole-4-acetaldehyde => Imidazole-4-acetate. Imidazole-4-acetaldehyde + NAD+ + H2O <=> Imidazole-4-acetate + NADH + H+ (R04065, EC 1.2.1.3). Catalysed by aldehyde dehydrogenase (NAD+): FRP1_04425, FRP1_11310, FRP1_11940, FRP1_21045, FRP1_24970, FRP1_16635, FRP1_16680, FRP1_04875.

Modules complete in this genome:
- Histidine biosynthesis, PRPP => histidine (M00026)
